One subsystem of 1196160.3 (emmamglass/PATHGENN), a genome-scale metabolic model of Listeria monocytogenes serotype 4b str. 81-0592: 12 reactions and 18 genes.
The model file names no subsystems; reactions are grouped by the subsystem or pathway that their identifiers have in BiGG, VMH, KEGG or MetaCyc, so a group may be only a fragment of its pathway.
Identifiers like lmf:LMOf2365_1642 are KEGG genes, often of other species, which seem to stand in for this genome's matching genes.

1. N-Succinyl-LL-2,6-diaminoheptanedioate amidohydrolase, EC 3.5.1.18
   N-Succinyl-L-2,6-diaminopimelate + H2O <=> Succinate + LL-2,6-Diaminopimelate  (cytosol)
   Genes: lmf:LMOf2365_1642 or lmog:BN389_02870 or lacy:A4V08_35160

2. DAPE, EC 5.1.1.7
   LL-2,6-Diaminopimelate <=> meso-2,6-Diaminopimelate  (cytosol)
   Genes: lmw:LMOSLCC2755_2071

3. Udp-N-Acetylmuramoyl-L-Alanyl-D-Glutamate:(L)-Meso-2,6-Diaminoheptanedioate Gamma-Ligase (Adp-Forming), EC 6.3.2.13
   meso-2,6-Diaminopimelate + UDP-N-acetylmuramoyl-L-alanyl-D-glutamate + ATP => UDP-N-acetylmuramoyl-L-alanyl-D-gamma-glutamyl-meso-2-6-diaminopimelate + ADP + Phosphate + H+  (cytosol)
   Genes: lmf:LMOf2365_2070

4. UDP-N-acetylmuramoyl-L-alanyl-D-glutamyl-meso-2,6-diaminopimeloyl-D-alanyl-D-alanine synthetase, EC 6.3.2.10, 6.3.2.15
   ATP + Ala-Ala + UDP-N-acetylmuramoyl-L-alanyl-D-gamma-glutamyl-meso-2-6-diaminopimelate <=> ADP + Phosphate + H+ + UDP-N-acetylmuramoyl-L-alanyl-D-glutamyl-6-carboxy-L-lysyl-D-alanyl- D-alanine  (cytosol)
   Genes: lmog:BN389_08840 or hmo:HM1_1592 or halk:CUU95_12670 or kim:G3T16_04170 or dsf:UWK_01734

5. DAP-decarboxylase, EC 4.1.1.20
   H+ + meso-2,6-Diaminopimelate => L-Lysine + CO2  (cytosol)
   Genes: lmf:LMOf2365_1982

6. N6-Acetyl-LL-2,6-diaminoheptanedioate amidohydrolase, EC 3.5.1.47
   N-acetyl-LL-2,6-diaminopimelate + H2O <=> LL-2,6-Diaminopimelate + Acetate  (cytosol)
   Genes: lmf:LMOf2365_1033

7. 2-Aminoadipic Aminotransferase, EC 2.6.1.39
   L-2-Aminoadipate + 2-Oxoglutarate <=> 2-Oxoadipate + L-Glutamate  (cytosol)
   Genes: clb:Clo1100_2190 or lmoe:BN418_2525

8. Acetyl-L,L-diaminopimelate aminotransferase, EC 2.6.1.-
   N-acetyl-LL-2,6-diaminopimelate + 2-Oxoglutarate <=> L-Glutamate + L-2-Acetamido-6-oxopimelate  (cytosol)
   Genes: lmf:LMOf2365_1027

9. N-Succinyl-L-2,6-Diaminoheptanedioate:2-Oxoglutarate Amino-Transferase, EC 2.6.1.17
   2-Oxoglutarate + N-Succinyl-L-2,6-diaminopimelate <=> N-Succinyl-L-2-amino-6-oxopimelate + L-Glutamate  (cytosol)
   Genes: lmf:LMOf2365_1610

10. Acetyl-CoA:L-2,3,4,5-tetrahydrodipicolinate N2-acetyltransferase, EC 2.3.1.89
   tetrahydrodipicolinate + H2O + Acetyl-CoA <=> L-2-Acetamido-6-oxopimelate + CoA  (cytosol)
   Genes: lmf:LMOf2365_1032

11. (S)-2,3,4,5-tetrahydropyridine-2,6-dicarboxylate:NAD(P)+ oxidoreductase, EC 1.3.1.26
   NAD + tetrahydrodipicolinate <=> Dihydrodipicolinate + NADH + H+  (cytosol)
   Genes: lmf:LMOf2365_1936

12. (S)-2,3,4,5-tetrahydropyridine-2,6-dicarboxylate:NAD(P)+ oxidoreductase, EC 1.3.1.26
   NADP + tetrahydrodipicolinate <=> NADPH + H+ + Dihydrodipicolinate  (cytosol)
   Genes: lmf:LMOf2365_1936

Subsystem: Lysine biosynthesis